# Cardiolipin Biosynthesis CL(i-12:0/i-22:0/a-15:0/a-13:0) (SMP0054331, PW055239)

Organism: Homo sapiens
Category: Disease

## Summary
Cardiolipin (CL) is an important component of the inner mitochondrial membrane where it constitutes about 20% of the total lipid composition. It is essential for the optimal function of numerous enzymes that are involved in mitochondrial energy metabolism. (Wikipedia) Cardiolipin biosynthesis occurs mainly in the mitochondria, but there also exists an alternative synthesis route for CDP-diacylglycerol that takes place in the endoplasmic reticulum. This second route may supplement this pathway. All membrane-localized enzymes are coloured dark green in the image. First, dihydroxyacetone phosphate (or glycerone phosphate) from glycolysis is used by the cytosolic enzyme glycerol-3-phosphate dehydrogenase [NAD(+)] to synthesize sn-glycerol 3-phosphate. Second, the mitochondrial outer membrane enzyme glycerol-3-phosphate acyltransferase esterifies an acyl-group to the sn-1 position of sn-glycerol 3-phosphate to form 1-acyl-sn-glycerol 3-phosphate (lysophosphatidic acid or LPA). Third, the enzyme 1-acyl-sn-glycerol-3-phosphate acyltransferase converts LPA into phosphatidic acid (PA or 1,2-diacyl-sn-glycerol 3-phosphate) by esterifying an acyl-group to the sn-2 position of the glycerol backbone. PA is then transferred to the inner mitochondrial membrane to continue cardiolipin synthesis. Fourth, magnesium-dependent phosphatidate cytidylyltransferase catalyzes the conversion of PA into CDP-diacylglycerol. Fifth, CDP-diacylglycerol--glycerol-3-phosphate 3-phosphatidyltransferase synthesizes phosphatidylglycerophosphate (PGP). Sixth, phosphatidylglycerophosphatase and protein-tyrosine phosphatase dephosphorylates PGP to form phosphatidylglycerol (PG). Last, cardiolipin synthase catalyzes the synthesis of cardiolipin by transferring a phosphatidyl group from a second CDP-diacylglycerol to PG. It requires a divalent metal cation cofactor. Newly synthesized cardiolipins undergo remodeling, a process carried out by the enzyme tafazzin. A mutated tafazzin gene disrupts this post-synthetic remodeling and causes Barth syndrome (BTHS), an X-linked human disease (PMID: 16973164). BTHS patients seem to lack acyl specificity and consequently, many potential cardiolipin species can exist (PMID: 16226238).

## Proteins
Phosphatidate cytidylyltransferase 2 (CDS2, O95674); Cardiolipin synthase (CRLS1, Q9UJA2); CDP-diacylglycerol--glycerol-3-phosphate 3-phosphatidyltransferase, mitochondrial (PGS1, Q32NB8); Glycerol-3-phosphate acyltransferase 1, mitochondrial (GPAM, Q9HCL2); Glycerol-3-phosphate dehydrogenase [NAD(+)], cytoplasmic (GPD1, P21695); Phosphatidylglycerophosphatase and protein-tyrosine phosphatase 1 (PTPMT1, Q8WUK0); 1-acyl-sn-glycerol-3-phosphate acyltransferase epsilon (AGPAT5, Q9NUQ2)

## Metabolites
CDP-DG(a-15:0/a-13:0); CDP-DG(i-12:0/i-22:0); CL(i-12:0/i-22:0/a-15:0/a-13:0); Coenzyme A; Cytidine monophosphate; Cytidine triphosphate; Dihydroxyacetone phosphate; Glycerol 3-phosphate; Hydrogen Ion; Isodocosanoyl-CoA; Isododecanoyl-CoA; LPA(i-12:0/0:0); NAD; NADH; PA(i-12:0/i-22:0); PG(i-12:0/i-22:0); PGP(i-12:0/i-22:0); Phosphate; Pyrophosphate; Water

## Reactions
1. NADH + Dihydroxyacetone phosphate + Hydrogen Ion => NAD + Glycerol 3-phosphate; catalysed by Glycerol-3-phosphate dehydrogenase [NAD(+)], cytoplasmic (GPD1)
2. Isododecanoyl-CoA + Glycerol 3-phosphate => Coenzyme A + LPA(i-12:0/0:0); catalysed by Glycerol-3-phosphate acyltransferase 1, mitochondrial (GPAM)
3. LPA(i-12:0/0:0) + Isodocosanoyl-CoA => Coenzyme A + PA(i-12:0/i-22:0); catalysed by 1-acyl-sn-glycerol-3-phosphate acyltransferase epsilon (AGPAT5)
4. PA(i-12:0/i-22:0) + Cytidine triphosphate => CDP-DG(i-12:0/i-22:0) + Pyrophosphate; catalysed by Phosphatidate cytidylyltransferase 2 (CDS2); EC 2.7.7.41
5. CDP-DG(i-12:0/i-22:0) + Glycerol 3-phosphate => Cytidine monophosphate + PGP(i-12:0/i-22:0); catalysed by CDP-diacylglycerol--glycerol-3-phosphate 3-phosphatidyltransferase, mitochondrial (PGS1); EC 2.7.8.5
6. Water + PGP(i-12:0/i-22:0) => PG(i-12:0/i-22:0) + Phosphate; catalysed by Phosphatidylglycerophosphatase and protein-tyrosine phosphatase 1 (PTPMT1)
7. PG(i-12:0/i-22:0) + CDP-DG(a-15:0/a-13:0) => Cytidine monophosphate + CL(i-12:0/i-22:0/a-15:0/a-13:0); catalysed by Cardiolipin synthase (CRLS1)

## Linked pathways
Glycolysis via Dihydroxyacetone phosphate

## References
PMID 16678169, PMID 21173190, PMID 22409430, PMID 18238778, PMID 16460752, PMID 24549054, PMID 7772607, PMID 14702039, PMID 17974005